AGORA2 Delftia acidovorans CCUG 274B: Naphthalene degradation
Organism: Delftia acidovorans CCUG 274B
4 reactions and 7 genes.

reaction | equation | compartment | EC | gene rule | PMID
HSNOOX: salicylate,NADH:oxygen oxidoreductase | 4-Hydroxymethylsalicylate + 2 H+ + NADH + O2 -> 4-Hydroxymethylcatechol + CO2 + H2O + NAD+ | cytosol | 1.14.13.1 | HMPREF9701_RS17065 or WP_016449922.1 or HMPREF9701_RS12200 or HMPREF9701_RS18610 or WP_016449003.1 or HMPREF9701_RS17925 | -
MCREAOOX: salicylate,NADH:oxygen oxidoreductase | 2 H+ + m-Cresotic acid + NADH + O2 -> 4-Methylcatechol + CO2 + H2O + NAD+ | cytosol | 1.14.13.1 | HMPREF9701_RS17065 or WP_016449922.1 or HMPREF9701_RS12200 or HMPREF9701_RS18610 or WP_016449003.1 or HMPREF9701_RS17925 | -
SNCOAT: Acetyl-CoA:acetoacetyl-CoA transferase, alpha subunit (EC 2.8.3.8) | Naphthyl-2-methyl-succinic acid + Succinyl-CoA <-> Naphthyl-2-methyl-succinyl-CoA + Succinate | cytosol | 2.8.3.- | HMPREF9701_RS21590 and HMPREF9701_RS21590 | -
SNOOX: salicylate,NADH:oxygen oxidoreductase | 3-Methylsalicylate + 2 H+ + NADH + O2 -> 3-Methylcatechol + CO2 + H2O + NAD+ | cytosol | 1.14.13.1 | WP_016449003.1 or HMPREF9701_RS18610 or HMPREF9701_RS12200 or WP_016449922.1 or HMPREF9701_RS17065 or HMPREF9701_RS17925 | -

Genes: HMPREF9701_RS17065, WP_016449922.1, HMPREF9701_RS12200, HMPREF9701_RS18610, WP_016449003.1, HMPREF9701_RS17925, HMPREF9701_RS21590